Pathway: Metabolic pathways - Ogataea parapolymorpha (part 1 of 8)
KEGG pathway opa01100
Organism: Ogataea parapolymorpha (Eukaryotes > Fungi > Ascomycetes > Pichiomycetes)
The steps and any description are KEGG's general ones. This genome's genes are matched to them by orthology.
Class: Pathway map

Fatty acid biosynthesis, elongation (module M00083, complete in this genome)
(1) Acetyl-[acyl-carrier protein] + Malonyl-[acyl-carrier protein] <=> Acetoacetyl-[acp]. Acetyl-[acyl-carrier protein] + Malonyl-[acyl-carrier protein] <=> Acetoacetyl-[acp] + CO2 + Acyl-carrier protein (R04355, EC 2.3.1.179, 2.3.1.86). Catalysed by fatty acid synthase subunit alpha, fungi type: HPODL_04019; 3-oxoacyl-[acyl-carrier-protein] synthase II: HPODL_03151.
(2) Acetoacetyl-[acp] <=> (3R)-3-Hydroxybutanoyl-[acyl-carrier protein]. (3R)-3-Hydroxybutanoyl-[acyl-carrier protein] + NADP+ <=> Acetoacetyl-[acp] + NADPH + H+ (R04533, EC 1.1.1.100, 2.3.1.86). Catalysed by 3-oxoacyl-[acyl-carrier protein] reductase: HPODL_05083; fatty acid synthase subunit alpha, fungi type: HPODL_04019.
(3) (3R)-3-Hydroxybutanoyl-[acyl-carrier protein] <=> But-2-enoyl-[acyl-carrier protein]. (3R)-3-Hydroxybutanoyl-[acyl-carrier protein] <=> But-2-enoyl-[acyl-carrier protein] + H2O (R04428, EC 2.3.1.86, 4.2.1.-). Catalysed by fatty acid synthase subunit beta, fungi type: HPODL_04992; 3-hydroxyacyl-thioester dehydratase, fungi type: HPODL_00977.
(4) But-2-enoyl-[acyl-carrier protein] <=> Butyryl-[acp]. Butyryl-[acp] + NADP+ <=> But-2-enoyl-[acyl-carrier protein] + NADPH + H+ (R04430, EC 2.3.1.86, 1.3.1.-). Catalysed by fatty acid synthase subunit beta, fungi type: HPODL_04992; mitochondrial enoyl-[acyl-carrier protein] reductase / trans-2-enoyl-CoA reductase: HPODL_02149.
(5) Butyryl-[acp] + Malonyl-[acyl-carrier protein] <=> 3-Oxohexanoyl-[acp]. Butyryl-[acp] + Malonyl-[acyl-carrier protein] <=> 3-Oxohexanoyl-[acp] + CO2 + Acyl-carrier protein (R04952, EC 2.3.1.179, 2.3.1.86). Catalysed by fatty acid synthase subunit alpha, fungi type: HPODL_04019; 3-oxoacyl-[acyl-carrier-protein] synthase II: HPODL_03151.
(6) 3-Oxohexanoyl-[acp] <=> (3R)-3-Hydroxyhexanoyl-[acyl-carrier protein]. (3R)-3-Hydroxyhexanoyl-[acyl-carrier protein] + NADP+ <=> 3-Oxohexanoyl-[acp] + NADPH + H+ (R04953, EC 1.1.1.100, 2.3.1.86). Catalysed by 3-oxoacyl-[acyl-carrier protein] reductase: HPODL_05083; fatty acid synthase subunit alpha, fungi type: HPODL_04019.
(7) (3R)-3-Hydroxyhexanoyl-[acyl-carrier protein] <=> trans-Hex-2-enoyl-[acp]. (3R)-3-Hydroxyhexanoyl-[acyl-carrier protein] <=> trans-Hex-2-enoyl-[acp] + H2O (R04954, EC 2.3.1.86, 4.2.1.-). Catalysed by fatty acid synthase subunit beta, fungi type: HPODL_04992; 3-hydroxyacyl-thioester dehydratase, fungi type: HPODL_00977.
(8) trans-Hex-2-enoyl-[acp] <=> Hexanoyl-[acp]. Hexanoyl-[acp] + NADP+ <=> trans-Hex-2-enoyl-[acp] + NADPH + H+ (R04956, EC 2.3.1.86, 1.3.1.-). Catalysed by fatty acid synthase subunit beta, fungi type: HPODL_04992; mitochondrial enoyl-[acyl-carrier protein] reductase / trans-2-enoyl-CoA reductase: HPODL_02149.
(9) Hexanoyl-[acp] + Malonyl-[acyl-carrier protein] <=> 3-Oxooctanoyl-[acp]. Hexanoyl-[acp] + Malonyl-[acyl-carrier protein] <=> 3-Oxooctanoyl-[acp] + CO2 + Acyl-carrier protein (R04957, EC 2.3.1.179, 2.3.1.86). Catalysed by fatty acid synthase subunit alpha, fungi type: HPODL_04019; 3-oxoacyl-[acyl-carrier-protein] synthase II: HPODL_03151.
(10) 3-Oxooctanoyl-[acp] <=> (3R)-3-Hydroxyoctanoyl-[acyl-carrier protein]. (3R)-3-Hydroxyoctanoyl-[acyl-carrier protein] + NADP+ <=> 3-Oxooctanoyl-[acp] + NADPH + H+ (R04536, EC 1.1.1.100, 2.3.1.86). Catalysed by 3-oxoacyl-[acyl-carrier protein] reductase: HPODL_05083; fatty acid synthase subunit alpha, fungi type: HPODL_04019.
(11) (3R)-3-Hydroxyoctanoyl-[acyl-carrier protein] <=> trans-Oct-2-enoyl-[acp]. (3R)-3-Hydroxyoctanoyl-[acyl-carrier protein] <=> trans-Oct-2-enoyl-[acp] + H2O (R04537, EC 2.3.1.86, 4.2.1.-). Catalysed by fatty acid synthase subunit beta, fungi type: HPODL_04992; 3-hydroxyacyl-thioester dehydratase, fungi type: HPODL_00977.
(12) trans-Oct-2-enoyl-[acp] <=> Octanoyl-[acp]. Octanoyl-[acp] + NADP+ <=> trans-Oct-2-enoyl-[acp] + NADPH + H+ (R04959, EC 2.3.1.86, 1.3.1.-). Catalysed by fatty acid synthase subunit beta, fungi type: HPODL_04992; mitochondrial enoyl-[acyl-carrier protein] reductase / trans-2-enoyl-CoA reductase: HPODL_02149.
(13) Octanoyl-[acp] + Malonyl-[acyl-carrier protein] <=> 3-Oxodecanoyl-[acp]. Octanoyl-[acp] + Malonyl-[acyl-carrier protein] <=> 3-Oxodecanoyl-[acp] + CO2 + Acyl-carrier protein (R04960, EC 2.3.1.179, 2.3.1.86). Catalysed by fatty acid synthase subunit alpha, fungi type: HPODL_04019; 3-oxoacyl-[acyl-carrier-protein] synthase II: HPODL_03151.
(14) 3-Oxodecanoyl-[acp] <=> (3R)-3-Hydroxydecanoyl-[acyl-carrier protein]. (3R)-3-Hydroxydecanoyl-[acyl-carrier protein] + NADP+ <=> 3-Oxodecanoyl-[acp] + NADPH (R04534, EC 1.1.1.100, 2.3.1.86). Catalysed by 3-oxoacyl-[acyl-carrier protein] reductase: HPODL_05083; fatty acid synthase subunit alpha, fungi type: HPODL_04019.
(15) (3R)-3-Hydroxydecanoyl-[acyl-carrier protein] <=> trans-Dec-2-enoyl-[acp]. (3R)-3-Hydroxydecanoyl-[acyl-carrier protein] <=> trans-Dec-2-enoyl-[acp] + H2O (R04535, EC 2.3.1.86, 4.2.1.-). Catalysed by fatty acid synthase subunit beta, fungi type: HPODL_04992; 3-hydroxyacyl-thioester dehydratase, fungi type: HPODL_00977.
(16) trans-Dec-2-enoyl-[acp] <=> Decanoyl-[acp]. Decanoyl-[acp] + NADP+ <=> trans-Dec-2-enoyl-[acp] + NADPH + H+ (R04962, EC 2.3.1.86, 1.3.1.-). Catalysed by fatty acid synthase subunit beta, fungi type: HPODL_04992; mitochondrial enoyl-[acyl-carrier protein] reductase / trans-2-enoyl-CoA reductase: HPODL_02149.
(17) Decanoyl-[acp] + Malonyl-[acyl-carrier protein] <=> 3-Oxododecanoyl-[acp]. Decanoyl-[acp] + Malonyl-[acyl-carrier protein] <=> 3-Oxododecanoyl-[acp] + CO2 + Acyl-carrier protein (R04963, EC 2.3.1.179, 2.3.1.86). Catalysed by fatty acid synthase subunit alpha, fungi type: HPODL_04019; 3-oxoacyl-[acyl-carrier-protein] synthase II: HPODL_03151.
(18) 3-Oxododecanoyl-[acp] <=> (3R)-3-Hydroxydodecanoyl-[acyl-carrier protein]. (3R)-3-Hydroxydodecanoyl-[acyl-carrier protein] + NADP+ <=> 3-Oxododecanoyl-[acp] + NADPH + H+ (R04964, EC 1.1.1.100, 2.3.1.86). Catalysed by 3-oxoacyl-[acyl-carrier protein] reductase: HPODL_05083; fatty acid synthase subunit alpha, fungi type: HPODL_04019.
(19) (3R)-3-Hydroxydodecanoyl-[acyl-carrier protein] <=> trans-Dodec-2-enoyl-[acp]. (3R)-3-Hydroxydodecanoyl-[acyl-carrier protein] <=> trans-Dodec-2-enoyl-[acp] + H2O (R04965, EC 2.3.1.86, 4.2.1.-). Catalysed by fatty acid synthase subunit beta, fungi type: HPODL_04992; 3-hydroxyacyl-thioester dehydratase, fungi type: HPODL_00977.
(20) trans-Dodec-2-enoyl-[acp] <=> Dodecanoyl-[acyl-carrier protein]. Dodecanoyl-[acyl-carrier protein] + NADP+ <=> trans-Dodec-2-enoyl-[acp] + NADPH + H+ (R04725, EC 2.3.1.86, 1.3.1.-). Catalysed by fatty acid synthase subunit beta, fungi type: HPODL_04992; mitochondrial enoyl-[acyl-carrier protein] reductase / trans-2-enoyl-CoA reductase: HPODL_02149.
(21) Dodecanoyl-[acyl-carrier protein] + Malonyl-[acyl-carrier protein] <=> 3-Oxotetradecanoyl-[acp]. Dodecanoyl-[acyl-carrier protein] + Malonyl-[acyl-carrier protein] <=> 3-Oxotetradecanoyl-[acp] + CO2 + Acyl-carrier protein (R04726, EC 2.3.1.179, 2.3.1.86). Catalysed by fatty acid synthase subunit alpha, fungi type: HPODL_04019; 3-oxoacyl-[acyl-carrier-protein] synthase II: HPODL_03151.
(22) 3-Oxotetradecanoyl-[acp] <=> (3R)-3-Hydroxytetradecanoyl-[acyl-carrier protein]. (3R)-3-Hydroxytetradecanoyl-[acyl-carrier protein] + NADP+ <=> 3-Oxotetradecanoyl-[acp] + NADPH + H+ (R04566, EC 1.1.1.100, 2.3.1.86). Catalysed by 3-oxoacyl-[acyl-carrier protein] reductase: HPODL_05083; fatty acid synthase subunit alpha, fungi type: HPODL_04019.
(23) (3R)-3-Hydroxytetradecanoyl-[acyl-carrier protein] <=> trans-Tetradec-2-enoyl-[acp]. (3R)-3-Hydroxytetradecanoyl-[acyl-carrier protein] <=> trans-Tetradec-2-enoyl-[acp] + H2O (R04568, EC 2.3.1.86, 4.2.1.-). Catalysed by fatty acid synthase subunit beta, fungi type: HPODL_04992; 3-hydroxyacyl-thioester dehydratase, fungi type: HPODL_00977.
(24) trans-Tetradec-2-enoyl-[acp] <=> Tetradecanoyl-[acp]. Tetradecanoyl-[acp] + NADP+ <=> trans-Tetradec-2-enoyl-[acp] + NADPH + H+ (R04967, EC 2.3.1.86, 1.3.1.-). Catalysed by fatty acid synthase subunit beta, fungi type: HPODL_04992; mitochondrial enoyl-[acyl-carrier protein] reductase / trans-2-enoyl-CoA reductase: HPODL_02149.
(25) Tetradecanoyl-[acp] + Malonyl-[acyl-carrier protein] <=> 3-Oxohexadecanoyl-[acp]. Tetradecanoyl-[acp] + Malonyl-[acyl-carrier protein] <=> 3-Oxohexadecanoyl-[acp] + CO2 + Acyl-carrier protein (R04968, EC 2.3.1.179, 2.3.1.86). Catalysed by fatty acid synthase subunit alpha, fungi type: HPODL_04019; 3-oxoacyl-[acyl-carrier-protein] synthase II: HPODL_03151.
(26) 3-Oxohexadecanoyl-[acp] <=> (3R)-3-Hydroxypalmitoyl-[acyl-carrier protein]. (3R)-3-Hydroxypalmitoyl-[acyl-carrier protein] + NADP+ <=> 3-Oxohexadecanoyl-[acp] + NADPH + H+ (R04543, EC 1.1.1.100, 2.3.1.86). Catalysed by 3-oxoacyl-[acyl-carrier protein] reductase: HPODL_05083; fatty acid synthase subunit alpha, fungi type: HPODL_04019.
(27) (3R)-3-Hydroxypalmitoyl-[acyl-carrier protein] <=> trans-Hexadec-2-enoyl-[acp]. (3R)-3-Hydroxypalmitoyl-[acyl-carrier protein] <=> trans-Hexadec-2-enoyl-[acp] + H2O (R04544, EC 2.3.1.86, 4.2.1.-). Catalysed by fatty acid synthase subunit beta, fungi type: HPODL_04992; 3-hydroxyacyl-thioester dehydratase, fungi type: HPODL_00977.
(28) trans-Hexadec-2-enoyl-[acp] <=> Hexadecanoyl-[acp]. Hexadecanoyl-[acp] + NADP+ <=> trans-Hexadec-2-enoyl-[acp] + NADPH + H+ (R04970, EC 2.3.1.86, 1.3.1.-). Catalysed by fatty acid synthase subunit beta, fungi type: HPODL_04992; mitochondrial enoyl-[acyl-carrier protein] reductase / trans-2-enoyl-CoA reductase: HPODL_02149.

Ergocalciferol biosynthesis, FPP => ergosterol/ergocalciferol (module M00102, complete in this genome)
(1) trans,trans-Farnesyl diphosphate <=> Presqualene diphosphate. 2 trans,trans-Farnesyl diphosphate <=> Diphosphate + Presqualene diphosphate (R00702, EC 2.5.1.21). Catalysed by farnesyl-diphosphate farnesyltransferase: HPODL_02049.
(2) Presqualene diphosphate <=> Squalene. Presqualene diphosphate + NADPH + H+ <=> Diphosphate + Squalene + NADP+ (R02872, EC 2.5.1.21). Catalysed by farnesyl-diphosphate farnesyltransferase: HPODL_02049.
(3) Squalene <=> (S)-2,3-Epoxysqualene. Squalene + Oxygen + [Reduced NADPH---hemoprotein reductase] <=> (S)-2,3-Epoxysqualene + [Oxidized NADPH---hemoprotein reductase] + H2O (R02874, EC 1.14.14.17). Catalysed by squalene monooxygenase: HPODL_02301.
(4) (S)-2,3-Epoxysqualene <=> Lanosterol (R03199, EC 5.4.99.7). Catalysed by lanosterol synthase: HPODL_03376.
(5) Lanosterol <=> 4,4-Dimethyl-5alpha-cholesta-8,14,24-trien-3beta-ol. Lanosterol + 3 [Reduced NADPH---hemoprotein reductase] + 3 Oxygen <=> 4,4-Dimethyl-5alpha-cholesta-8,14,24-trien-3beta-ol + Formate + 3 [Oxidized NADPH---hemoprotein reductase] + 4 H2O (R05640, EC 1.14.14.154). Catalysed by sterol 14alpha-demethylase: HPODL_03880.
(6) 4,4-Dimethyl-5alpha-cholesta-8,14,24-trien-3beta-ol <=> 14-Demethyllanosterol. 14-Demethyllanosterol + NADP+ <=> 4,4-Dimethyl-5alpha-cholesta-8,14,24-trien-3beta-ol + NADPH + H+ (R05639, EC 1.3.1.70). Catalysed by Delta14-sterol reductase: HPODL_00839.
(7) 14-Demethyllanosterol <=> 4alpha-Methylzymosterol-4-carboxylate. 14-Demethyllanosterol + 6 Ferrocytochrome b5 + 3 Oxygen + 6 H+ <=> 4alpha-Methylzymosterol-4-carboxylate + 6 Ferricytochrome b5 + 4 H2O (R07509, EC 1.14.18.9). Catalysed by methylsterol monooxygenase: HPODL_02511, HPODL_05236.
(8) 4alpha-Methylzymosterol-4-carboxylate <=> 3-Keto-4-methylzymosterol. 4alpha-Methylzymosterol-4-carboxylate + NADP+ <=> 3-Keto-4-methylzymosterol + NADPH + H+ + CO2 (R07494, EC 1.1.1.170). Catalysed by sterol-4alpha-carboxylate 3-dehydrogenase (decarboxylating): HPODL_04897.
(9) 3-Keto-4-methylzymosterol <=> 4alpha-Methylzymosterol. 3-Keto-4-methylzymosterol + NADPH + H+ <=> 4alpha-Methylzymosterol + NADP+ (R07495, EC 1.1.1.270). Catalysed by 3-keto steroid reductase: HPODL_01047.
(10) 4alpha-Methylzymosterol <=> 4alpha-Carboxy-5alpha-cholesta-8,24-dien-3beta-ol. 4alpha-Methylzymosterol + 6 Ferrocytochrome b5 + 3 Oxygen + 6 H+ <=> 4alpha-Carboxy-5alpha-cholesta-8,24-dien-3beta-ol + 6 Ferricytochrome b5 + 4 H2O (R12403, EC 1.14.18.9). Catalysed by methylsterol monooxygenase: HPODL_02511, HPODL_05236.
(11) 4alpha-Carboxy-5alpha-cholesta-8,24-dien-3beta-ol <=> Zymosterone. 4alpha-Carboxy-5alpha-cholesta-8,24-dien-3beta-ol + NADP+ <=> Zymosterone + NADPH + H+ + CO2 (R12404, EC 1.1.1.170). Catalysed by sterol-4alpha-carboxylate 3-dehydrogenase (decarboxylating): HPODL_04897.
(12) Zymosterone <=> Zymosterol. Zymosterone + NADPH + H+ <=> Zymosterol + NADP+ (R12405, EC 1.1.1.270). Catalysed by 3-keto steroid reductase: HPODL_01047.
(13) Zymosterol <=> Fecosterol. S-Adenosyl-L-methionine + Zymosterol <=> S-Adenosyl-L-homocysteine + Fecosterol (R04427, EC 2.1.1.41). Catalysed by sterol 24-C-methyltransferase: HPODL_01877.
(14) Fecosterol <=> Episterol (R07497). Catalysed by C-8 sterol isomerase: HPODL_01504.
(15) Episterol <=> 5-Dehydroepisterol. Episterol + 2 Ferrocytochrome b5 + Oxygen + 2 H+ <=> 5-Dehydroepisterol + 2 Ferricytochrome b5 + 2 H2O (R07491, EC 1.14.19.20). Catalysed by Delta7-sterol 5-desaturase: HPODL_03635.
(16) 5-Dehydroepisterol <=> Ergosta-5,7,22,24(28)-tetraen-3beta-ol. 5-Dehydroepisterol + NADPH + H+ + Oxygen <=> Ergosta-5,7,22,24(28)-tetraen-3beta-ol + NADP+ + 2 H2O (R07506, EC 1.14.19.41). Catalysed by sterol 22-desaturase: HPODL_01958.
(17) Ergosta-5,7,22,24(28)-tetraen-3beta-ol <=> Ergosterol. Ergosterol + NADP+ <=> Ergosta-5,7,22,24(28)-tetraen-3beta-ol + NADPH + H+ (R05641, EC 1.3.1.71). Catalysed by Delta24(24(1))-sterol reductase: HPODL_04197.
(18) Ergosterol <=> Vitamin D2. Ergosterol + hn <=> Vitamin D2 (R03677). Non-enzymatic.

Citrate cycle (TCA cycle, Krebs cycle) (module M00009, complete in this genome)
(1) Acetyl-CoA + Oxaloacetate <=> Citrate. Citrate + CoA <=> Acetyl-CoA + H2O + Oxaloacetate (R00351, EC 2.3.3.1). Catalysed by citrate synthase: HPODL_04359.
(2) Citrate <=> Isocitrate. Citrate <=> cis-Aconitate + H2O (R01325, EC 4.2.1.3). Catalysed by aconitate hydratase: HPODL_02026. Then: Isocitrate <=> cis-Aconitate + H2O (R01900, EC 4.2.1.3). Catalysed by aconitate hydratase: HPODL_02026. Alternatively: Citrate <=> Isocitrate (R01324, EC 4.2.1.3). Catalysed by aconitate hydratase: HPODL_02026.
(3) Isocitrate <=> 2-Oxoglutarate. Isocitrate + NADP+ <=> Oxalosuccinate + NADPH + H+ (R01899, EC 1.1.1.42). Catalysed by isocitrate dehydrogenase: HPODL_01327, HPODL_03527. Then: Oxalosuccinate <=> 2-Oxoglutarate + CO2 (R00268, EC 1.1.1.42). Catalysed by isocitrate dehydrogenase: HPODL_01327, HPODL_03527. Alternatively: Isocitrate + NADP+ <=> 2-Oxoglutarate + CO2 + NADPH + H+ (R00267, EC 1.1.1.42). Catalysed by isocitrate dehydrogenase: HPODL_01327, HPODL_03527. Alternatively: Isocitrate + NAD+ <=> 2-Oxoglutarate + CO2 + NADH + H+ (R00709, EC 1.1.1.41). Catalysed by isocitrate dehydrogenase (NAD+): HPODL_01696, HPODL_03428.
(4) 2-Oxoglutarate + Enzyme N6-(lipoyl)lysine => [Dihydrolipoyllysine-residue succinyltransferase] S-succinyldihydrolipoyllysine. 2-Oxoglutarate + Thiamin diphosphate <=> 3-Carboxy-1-hydroxypropyl-ThPP + CO2 (R00621, EC 1.2.4.2). Catalysed by 2-oxoglutarate dehydrogenase E1 component: HPODL_02153. Then: 3-Carboxy-1-hydroxypropyl-ThPP + Enzyme N6-(lipoyl)lysine <=> [Dihydrolipoyllysine-residue succinyltransferase] S-succinyldihydrolipoyllysine + Thiamin diphosphate (R03316, EC 1.2.4.2). Catalysed by 2-oxoglutarate dehydrogenase E1 component: HPODL_02153. Alternatively: 2-Oxoglutarate + Enzyme N6-(lipoyl)lysine <=> [Dihydrolipoyllysine-residue succinyltransferase] S-succinyldihydrolipoyllysine + CO2 (R01700, EC 1.2.4.2). Catalysed by 2-oxoglutarate dehydrogenase E1 component: HPODL_02153.
(5) [Dihydrolipoyllysine-residue succinyltransferase] S-succinyldihydrolipoyllysine => Succinyl-CoA + Enzyme N6-(dihydrolipoyl)lysine. Succinyl-CoA + Enzyme N6-(dihydrolipoyl)lysine <=> CoA + [Dihydrolipoyllysine-residue succinyltransferase] S-succinyldihydrolipoyllysine (R02570, EC 2.3.1.61). Catalysed by 2-oxoglutarate dehydrogenase E2 component (dihydrolipoamide succinyltransferase): HPODL_02032.
(6) Enzyme N6-(dihydrolipoyl)lysine <=> Enzyme N6-(lipoyl)lysine. Enzyme N6-(dihydrolipoyl)lysine + NAD+ <=> Enzyme N6-(lipoyl)lysine + NADH + H+ (R07618, EC 1.8.1.4). Catalysed by dihydrolipoyl dehydrogenase: HPODL_02003.
(7) Succinyl-CoA <=> Succinate. GTP + Succinate + CoA <=> GDP + Orthophosphate + Succinyl-CoA (R00432, EC 6.2.1.4). Catalysed by succinyl-CoA synthetase alpha subunit: HPODL_05098; succinyl-CoA synthetase beta subunit: HPODL_02040. Alternatively: ITP + Succinate + CoA <=> IDP + Orthophosphate + Succinyl-CoA (R00727, EC 6.2.1.4). Catalysed by succinyl-CoA synthetase alpha subunit: HPODL_05098; succinyl-CoA synthetase beta subunit: HPODL_02040.
(8) Succinate <=> Fumarate. Quinone + Succinate <=> Hydroquinone + Fumarate (R02164, EC 1.3.5.1). Catalysed by succinate dehydrogenase (ubiquinone) flavoprotein subunit: HPODL_02419; succinate dehydrogenase (ubiquinone) iron-sulfur subunit: HPODL_04234; succinate dehydrogenase (ubiquinone) cytochrome b560 subunit: HPODL_01634; succinate dehydrogenase (ubiquinone) membrane anchor subunit: HPODL_02356, HPODL_04163.
(9) Fumarate <=> (S)-Malate. (S)-Malate <=> Fumarate + H2O (R01082, EC 4.2.1.2). Catalysed by fumarate hydratase, class II: HPODL_00724.
(10) (S)-Malate <=> Oxaloacetate. (S)-Malate + NAD+ <=> Oxaloacetate + NADH + H+ (R00342, EC 1.1.1.37). Catalysed by malate dehydrogenase: HPODL_00710, HPODL_01502, HPODL_02341.

Pentose phosphate pathway (Pentose phosphate cycle) (module M00004, complete in this genome)
(1) beta-D-Glucose 6-phosphate <=> D-Glucono-1,5-lactone 6-phosphate. beta-D-Glucose 6-phosphate + NADP+ <=> D-Glucono-1,5-lactone 6-phosphate + NADPH + H+ (R02736, EC 1.1.1.363, 1.1.1.49). Catalysed by glucose-6-phosphate 1-dehydrogenase: HPODL_03864. Alternatively: beta-D-Glucose 6-phosphate + NAD+ <=> D-Glucono-1,5-lactone 6-phosphate + NADH + H+ (R10907, EC 1.1.1.363). Catalysed by glucose-6-phosphate 1-dehydrogenase: HPODL_03864.
(2) D-Glucono-1,5-lactone 6-phosphate <=> 6-Phospho-D-gluconate. D-Glucono-1,5-lactone 6-phosphate + H2O <=> 6-Phospho-D-gluconate (R02035, EC 3.1.1.31). Catalysed by 6-phosphogluconolactonase: HPODL_01158, HPODL_03047.
(3) 6-Phospho-D-gluconate <=> D-Ribulose 5-phosphate. 6-Phospho-D-gluconate + NADP+ <=> D-Ribulose 5-phosphate + CO2 + NADPH + H+ (R01528, EC 1.1.1.44). Catalysed by 6-phosphogluconate dehydrogenase: HPODL_02085. Alternatively: 6-Phospho-D-gluconate + NAD+ <=> D-Ribulose 5-phosphate + CO2 + NADH + H+ (R10221, EC 1.1.1.343). Catalysed by 6-phosphogluconate dehydrogenase: HPODL_02085.
(4) D-Ribulose 5-phosphate <=> D-Xylulose 5-phosphate (R01529, EC 5.1.3.1). Catalysed by ribulose-phosphate 3-epimerase: HPODL_03355.
(5) From the product of step 3: D-Ribulose 5-phosphate <=> D-Ribose 5-phosphate. D-Ribose 5-phosphate <=> D-Ribulose 5-phosphate (R01056, EC 5.3.1.6). Catalysed by ribose 5-phosphate isomerase A: HPODL_02541, HPODL_02542; ribose 5-phosphate isomerase B: HPODL_04539.
(6) D-Ribose 5-phosphate + D-Xylulose 5-phosphate <=> Sedoheptulose 7-phosphate + D-Glyceraldehyde 3-phosphate. Sedoheptulose 7-phosphate + D-Glyceraldehyde 3-phosphate <=> D-Ribose 5-phosphate + D-Xylulose 5-phosphate (R01641, EC 2.2.1.1). Catalysed by transketolase: HPODL_04404.
(7) Sedoheptulose 7-phosphate + D-Glyceraldehyde 3-phosphate <=> D-Erythrose 4-phosphate + D-Fructose 6-phosphate (R08575, EC 2.2.1.2). Catalysed by transaldolase: HPODL_02007, HPODL_02008.
(8) D-Erythrose 4-phosphate + D-Xylulose 5-phosphate <=> D-Fructose 6-phosphate + D-Glyceraldehyde 3-phosphate. D-Fructose 6-phosphate + D-Glyceraldehyde 3-phosphate <=> D-Erythrose 4-phosphate + D-Xylulose 5-phosphate (R01067, EC 2.2.1.1). Catalysed by transketolase: HPODL_04404.
(9) D-Fructose 6-phosphate <=> alpha-D-Glucose 6-phosphate. alpha-D-Glucose 6-phosphate <=> D-Fructose 6-phosphate (R13199, EC 5.3.1.9). Catalysed by glucose-6-phosphate isomerase: HPODL_01256.
(10) alpha-D-Glucose 6-phosphate <=> beta-D-Glucose 6-phosphate (R02739, EC 5.1.3.15, 5.3.1.9). Catalysed by glucose-6-phosphate 1-epimerase: HPODL_01874, HPODL_02225; glucose-6-phosphate isomerase: HPODL_01256.

Valine/isoleucine biosynthesis, pyruvate => valine / 2-oxobutanoate => isoleucine (module M00019, complete in this genome)
(1) Pyruvate <=> (S)-2-Acetolactate. (S)-2-Acetolactate + CO2 <=> 2 Pyruvate (R00226, EC 2.2.1.6). Catalysed by acetolactate synthase I/II/III large subunit: HPODL_02477; acetolactate synthase I/III small subunit: HPODL_01336.
(2) (S)-2-Acetolactate <=> 3-Hydroxy-3-methyl-2-oxobutanoic acid (R05071, EC 1.1.1.86). Catalysed by ketol-acid reductoisomerase: HPODL_02877.
(3) 3-Hydroxy-3-methyl-2-oxobutanoic acid => (R)-2,3-Dihydroxy-3-methylbutanoate. (R)-2,3-Dihydroxy-3-methylbutanoate + NADP+ <=> 3-Hydroxy-3-methyl-2-oxobutanoic acid + NADPH + H+ (R04440, EC 1.1.1.86). Catalysed by ketol-acid reductoisomerase: HPODL_02877.
* Alternative to steps 2-3: (S)-2-Acetolactate => (R)-2,3-Dihydroxy-3-methylbutanoate. (R)-2,3-Dihydroxy-3-methylbutanoate + NADP+ <=> (S)-2-Acetolactate + NADPH + H+ (R04439, EC 1.1.1.86). Catalysed by ketol-acid reductoisomerase: HPODL_02877.
(4) (R)-2,3-Dihydroxy-3-methylbutanoate <=> 3-Methyl-2-oxobutanoic acid. (R)-2,3-Dihydroxy-3-methylbutanoate <=> 3-Methyl-2-oxobutanoic acid + H2O (R04441, EC 4.2.1.9). Catalysed by dihydroxy-acid dehydratase: HPODL_02263.
(5) 3-Methyl-2-oxobutanoic acid <=> L-Valine. L-Valine + 2-Oxoglutarate <=> 3-Methyl-2-oxobutanoic acid + L-Glutamate (R01214, EC 2.6.1.42). Catalysed by branched-chain amino acid aminotransferase: HPODL_02942.
(6) New starting compound: 2-Oxobutanoate <=> (S)-2-Aceto-2-hydroxybutanoate. Pyruvate + 2-Oxobutanoate <=> (S)-2-Aceto-2-hydroxybutanoate + CO2 (R08648, EC 2.2.1.6). Catalysed by acetolactate synthase I/II/III large subunit: HPODL_02477; acetolactate synthase I/III small subunit: HPODL_01336.
(7) (S)-2-Aceto-2-hydroxybutanoate <=> (R)-3-Hydroxy-3-methyl-2-oxopentanoate (R05069, EC 1.1.1.86). Catalysed by ketol-acid reductoisomerase: HPODL_02877.
(8) (R)-3-Hydroxy-3-methyl-2-oxopentanoate => (R)-2,3-Dihydroxy-3-methylpentanoate. (R)-2,3-Dihydroxy-3-methylpentanoate + NADP+ <=> (R)-3-Hydroxy-3-methyl-2-oxopentanoate + NADPH + H+ (R05068, EC 1.1.1.86). Catalysed by ketol-acid reductoisomerase: HPODL_02877.
(9) (R)-2,3-Dihydroxy-3-methylpentanoate <=> (S)-3-Methyl-2-oxopentanoic acid. (R)-2,3-Dihydroxy-3-methylpentanoate <=> (S)-3-Methyl-2-oxopentanoic acid + H2O (R05070, EC 4.2.1.9). Catalysed by dihydroxy-acid dehydratase: HPODL_02263.
(10) (S)-3-Methyl-2-oxopentanoic acid <=> L-Isoleucine. L-Isoleucine + 2-Oxoglutarate <=> (S)-3-Methyl-2-oxopentanoic acid + L-Glutamate (R02199, EC 2.6.1.42). Catalysed by branched-chain amino acid aminotransferase: HPODL_02942.

Histidine biosynthesis, PRPP => histidine (module M00026, complete in this genome)
(1) 5-Phospho-alpha-D-ribose 1-diphosphate <=> 1-(5-Phospho-D-ribosyl)-ATP. 1-(5-Phospho-D-ribosyl)-ATP + Diphosphate <=> ATP + 5-Phospho-alpha-D-ribose 1-diphosphate (R01071, EC 2.4.2.17). Catalysed by ATP phosphoribosyltransferase: HPODL_02592.
(2) 1-(5-Phospho-D-ribosyl)-ATP <=> Phosphoribosyl-AMP. 1-(5-Phospho-D-ribosyl)-ATP + H2O <=> Phosphoribosyl-AMP + Diphosphate (R04035, EC 3.6.1.31). Catalysed by phosphoribosyl-ATP pyrophosphohydrolase / phosphoribosyl-AMP cyclohydrolase / histidinol dehydrogenase: HPODL_02434.
(3) Phosphoribosyl-AMP <=> 5-(5-Phospho-D-ribosylaminoformimino)-1-(5-phosphoribosyl)-imidazole-4-carboxamide. Phosphoribosyl-AMP + H2O <=> 5-(5-Phospho-D-ribosylaminoformimino)-1-(5-phosphoribosyl)-imidazole-4-carboxamide (R04037, EC 3.5.4.19). Catalysed by phosphoribosyl-ATP pyrophosphohydrolase / phosphoribosyl-AMP cyclohydrolase / histidinol dehydrogenase: HPODL_02434.
(4) 5-(5-Phospho-D-ribosylaminoformimino)-1-(5-phosphoribosyl)-imidazole-4-carboxamide <=> N-(5'-Phospho-D-1'-ribulosylformimino)-5-amino-1-(5''-phospho-D-ribosyl)-4-imidazolecarboxamide (R04640, EC 5.3.1.16). Catalysed by phosphoribosylformimino-5-aminoimidazole carboxamide ribotide isomerase: HPODL_00230.
(5) N-(5'-Phospho-D-1'-ribulosylformimino)-5-amino-1-(5''-phospho-D-ribosyl)-4-imidazolecarboxamide <=> D-erythro-1-(Imidazol-4-yl)glycerol 3-phosphate. N-(5'-Phospho-D-1'-ribulosylformimino)-5-amino-1-(5''-phospho-D-ribosyl)-4-imidazolecarboxamide + L-Glutamine <=> D-erythro-1-(Imidazol-4-yl)glycerol 3-phosphate + 1-(5'-Phosphoribosyl)-5-amino-4-imidazolecarboxamide + L-Glutamate (R04558, EC 4.3.2.10). Catalysed by imidazole glycerol-phosphate synthase: HPODL_00324.
(6) D-erythro-1-(Imidazol-4-yl)glycerol 3-phosphate <=> 3-(Imidazol-4-yl)-2-oxopropyl phosphate. D-erythro-1-(Imidazol-4-yl)glycerol 3-phosphate <=> 3-(Imidazol-4-yl)-2-oxopropyl phosphate + H2O (R03457, EC 4.2.1.19). Catalysed by imidazoleglycerol-phosphate dehydratase: HPODL_03137.
(7) 3-(Imidazol-4-yl)-2-oxopropyl phosphate <=> L-Histidinol phosphate. L-Histidinol phosphate + 2-Oxoglutarate <=> 3-(Imidazol-4-yl)-2-oxopropyl phosphate + L-Glutamate (R03243, EC 2.6.1.9). Catalysed by histidinol-phosphate aminotransferase: HPODL_04968.
(8) L-Histidinol phosphate <=> L-Histidinol. L-Histidinol phosphate + H2O <=> L-Histidinol + Orthophosphate (R03013, EC 3.1.3.15). Catalysed by histidinol-phosphatase (PHP family): HPODL_01550.
(9) L-Histidinol <=> L-Histidinal. L-Histidinol + NAD+ <=> L-Histidinal + NADH + H+ (R03012, EC 1.1.1.23). Catalysed by phosphoribosyl-ATP pyrophosphohydrolase / phosphoribosyl-AMP cyclohydrolase / histidinol dehydrogenase: HPODL_02434.
(10) L-Histidinal <=> L-Histidine. L-Histidinal + H2O + NAD+ <=> L-Histidine + NADH + H+ (R01163, EC 1.1.1.23). Catalysed by phosphoribosyl-ATP pyrophosphohydrolase / phosphoribosyl-AMP cyclohydrolase / histidinol dehydrogenase: HPODL_02434.

Lysine biosynthesis, AAA pathway, 2-oxoglutarate => 2-aminoadipate => lysine (module M00030, complete in this genome)
(1) 2-Oxoglutarate + Acetyl-CoA <=> (R)-2-Hydroxybutane-1,2,4-tricarboxylate. Acetyl-CoA + H2O + 2-Oxoglutarate <=> (R)-2-Hydroxybutane-1,2,4-tricarboxylate + CoA (R00271, EC 2.3.3.14). Catalysed by homocitrate synthase: HPODL_02806, HPODL_04767.
(2) (R)-2-Hydroxybutane-1,2,4-tricarboxylate <=> (Z)-But-1-ene-1,2,4-tricarboxylate. (R)-2-Hydroxybutane-1,2,4-tricarboxylate <=> (Z)-But-1-ene-1,2,4-tricarboxylate + H2O (R03444, EC 4.2.1.-). Catalysed by homoaconitase: HPODL_04353.
(3) (Z)-But-1-ene-1,2,4-tricarboxylate <=> Homoisocitrate. Homoisocitrate <=> (Z)-But-1-ene-1,2,4-tricarboxylate + H2O (R04371, EC 4.2.1.36). Catalysed by homoaconitate hydratase: HPODL_02077.
(4) Homoisocitrate <=> 2-Oxoadipate. Homoisocitrate + NAD+ <=> 2-Oxoadipate + CO2 + NADH + H+ (R01934, EC 1.1.1.87). Catalysed by homoisocitrate dehydrogenase: HPODL_04851.
(5) 2-Oxoadipate <=> L-2-Aminoadipate. L-2-Aminoadipate + 2-Oxoglutarate <=> 2-Oxoadipate + L-Glutamate (R01939, EC 2.6.1.39). Catalysed by aromatic amino acid aminotransferase I / 2-aminoadipate transaminase: HPODL_01516, HPODL_01574.
(6) L-2-Aminoadipate <=> L-2-Aminoadipate adenylate. L-2-Aminoadipate + ATP <=> L-2-Aminoadipate adenylate + Diphosphate (R03098, EC 1.2.1.95). Catalysed by L-2-aminoadipate reductase: HPODL_02426.
(7) L-2-Aminoadipate adenylate <=> alpha-Aminoadipoyl-S-acyl enzyme. L-2-Aminoadipate adenylate + Holo-Lys2 <=> alpha-Aminoadipoyl-S-acyl enzyme + AMP (R04863, EC 1.2.1.95). Catalysed by L-2-aminoadipate reductase: HPODL_02426.
(8) alpha-Aminoadipoyl-S-acyl enzyme <=> L-2-Aminoadipate 6-semialdehyde. alpha-Aminoadipoyl-S-acyl enzyme + NADPH + H+ <=> L-2-Aminoadipate 6-semialdehyde + Holo-Lys2 + NADP+ (R04390, EC 1.2.1.95). Catalysed by L-2-aminoadipate reductase: HPODL_02426.
(9) L-2-Aminoadipate 6-semialdehyde <=> N6-(L-1,3-Dicarboxypropyl)-L-lysine. N6-(L-1,3-Dicarboxypropyl)-L-lysine + NADP+ + H2O <=> L-Glutamate + L-2-Aminoadipate 6-semialdehyde + NADPH + H+ (R02315, EC 1.5.1.10). Catalysed by saccharopine dehydrogenase (NADP+, L-glutamate forming): HPODL_04616.
(10) N6-(L-1,3-Dicarboxypropyl)-L-lysine <=> L-Lysine. N6-(L-1,3-Dicarboxypropyl)-L-lysine + NAD+ + H2O <=> L-Lysine + 2-Oxoglutarate + NADH + H+ (R00715, EC 1.5.1.7). Catalysed by saccharopine dehydrogenase (NAD+, L-lysine forming): HPODL_00111.

De novo purine biosynthesis, PRPP + glutamine => IMP (module M00048, complete in this genome)
(1) 5-Phospho-alpha-D-ribose 1-diphosphate + L-Glutamine <=> 5-Phosphoribosylamine. 5-Phosphoribosylamine + Diphosphate + L-Glutamate <=> L-Glutamine + 5-Phospho-alpha-D-ribose 1-diphosphate + H2O (R01072, EC 2.4.2.14). Catalysed by amidophosphoribosyltransferase: HPODL_01354.
(2) 5-Phosphoribosylamine <=> 5'-Phosphoribosylglycinamide. ATP + 5-Phosphoribosylamine + Glycine <=> ADP + Orthophosphate + 5'-Phosphoribosylglycinamide (R04144, EC 6.3.4.13). Catalysed by phosphoribosylamine--glycine ligase / phosphoribosylformylglycinamidine cyclo-ligase: HPODL_04258.
(3) 5'-Phosphoribosylglycinamide <=> 5'-Phosphoribosyl-N-formylglycinamide. 10-Formyltetrahydrofolate + 5'-Phosphoribosylglycinamide <=> Tetrahydrofolate + 5'-Phosphoribosyl-N-formylglycinamide (R04325, EC 2.1.2.2). Catalysed by phosphoribosylglycinamide formyltransferase: HPODL_00691.
(4) 5'-Phosphoribosyl-N-formylglycinamide <=> 2-(Formamido)-N1-(5'-phosphoribosyl)acetamidine. ATP + 5'-Phosphoribosyl-N-formylglycinamide + L-Glutamine + H2O <=> ADP + Orthophosphate + 2-(Formamido)-N1-(5'-phosphoribosyl)acetamidine + L-Glutamate (R04463, EC 6.3.5.3). Catalysed by phosphoribosylformylglycinamidine synthase: HPODL_03014.
